Results_151012_ethanol_0.25_iMM904_NADcorrected_1127_FTHFLm (tlawrence3/Tasmanian-Devil): Anaplerotic Reactions
Organism: Saccharomyces cerevisiae S288C
6 reactions and 7 genes.
The model file names no subsystems; reactions are grouped by the subsystem or pathway that their identifiers have in BiGG, VMH, KEGG or MetaCyc, so a group may be only a fragment of its pathway.

- Isocitrate → Glyoxylate + Succinate in the cytosol. Isocitrate lyase (EC 4.1.3.1), encoded by ICL1.
- Acetyl_CoA + Glyoxylate + H2O → Coenzyme_A + H + L_Malate in the cytosol. Malate synthase (EC 2.3.3.9), encoded by DAL7 or MLS1.
- H2O + Oxaloacetate + Propanoyl_CoA → 2_Methylcitrate + Coenzyme_A + H in the mitochondrion. 2 methylcitrate synthase (EC 2.3.3.5), encoded by CIT3.
- 2_Methylcitrate ⇌ methylisocitrate in the mitochondrion. Aconitase  mitochondrial, encoded by PDH1.
- methylisocitrate → Pyruvate + Succinate in the mitochondrion. Methylisocitrate lyase (EC 4.1.3.30), encoded by ICL2.
- ATP + Oxaloacetate → ADP + CO2 + Phosphoenolpyruvate in the cytosol. Phosphoenolpyruvate carboxykinase (EC 4.1.1.49), encoded by PCK1.

Genes: PDH1, ICL1, DAL7, MLS1, ICL2, CIT3, PCK1